filtered-Reactions.tbl (DriesClose/Validation-PaRMMoSaHN): PYR-TO-BUT-NADPH
Organism: an organism or community that the file does not name
3 reactions and 1 gene.

- H+ + NADPH + Acetoacetyl-CoA => NADP + (S)-3-Hydroxybutyryl-CoA in the cytosol. (S)-3-Hydroxybutanoyl-CoA:NADP+ oxidoreductase (EC 1.1.1.157), encoded by HFBJIN_01740.
- 2 H+ + NADPH + Acetoacetyl-CoA => NADP + 3-Hydroxybutanoyl-CoA in the cytosol. (S)-3-Hydroxybutanoyl-CoA:NADP+ oxidoreductase (EC 1.1.1.157), encoded by HFBJIN_01740.
- H+ + NADH + 3-Oxoadipyl-CoA => NAD + (3S)-3-Hydroxyadipyl-CoA in the cytosol. (S)-3-hydroxyacyl-CoA:NAD+ oxidoreductase (EC 1.1.1.35), encoded by HFBJIN_01740.